One subsystem of AGORA2 Streptococcus agalactiae GB00588, a genome-scale metabolic model of Streptococcus agalactiae GB00588, version 2.01: 19 reactions and 30 genes.

1. 5-dehydro-D-gluconate reductase, EC 1.1.1.69
   5-Dehydro-D-gluconate + H+ + NADPH ⇌ D-gluconate + NADP+  (cytosol)
   Genes: WP_000139169.1

2. Deoxyribokinase, EC 2.7.1.15
   ATP + 2-deoxy-D-ribose → 2-deoxy-D-ribose 5-phosphate(2-) + ADP + H+  (cytosol)
   Genes: SAG0331_RS117560 or WP_000065863.1

3. 2-Deoxy-D-ribose-5-phosphate acetaldehyde-lyase, EC 4.1.2.4
   2-deoxy-D-ribose 5-phosphate(2-) ⇌ Acetaldehyde + Glyceraldehyde 3-phosphate  (cytosol)
   Genes: SAG0331_RS116680

4. 2-dehydro-3-deoxy-D-gluconate-6-phosphate, EC 4.1.2.14
   2-Dehydro-3-deoxy-D-gluconate 6-phosphate ⇌ Glyceraldehyde 3-phosphate + Pyruvate  (cytosol)
   Genes: 1154922.3.1776_1.peg or 1154922.3.332_1.peg

5. Transaldolase, EC 2.2.1.2
   Glyceraldehyde 3-phosphate + Sedoheptulose 7-phosphate ⇌ D-Erythrose 4-phosphate + D-Fructose 6-phosphate  (cytosol)
   Genes: 1154922.3.288_41.peg

6. Sedoheptulose 1,7-bisphosphate D-glyceraldehyde-3-phosphate-lyase, EC 4.1.2.13
   Sedoheptulose 1,7-bisphosphate ⇌ Dihydroxyacetone phosphate + D-Erythrose 4-phosphate  (cytosol)
   Genes: SAG0331_RS117520

7. Transketolase, EC 2.2.1.1
   D-Erythrose 4-phosphate + D-xylulose 5-phosphate(2-) ⇌ D-Fructose 6-phosphate + Glyceraldehyde 3-phosphate  (cytosol)
   Genes: 1154922.3.500_42.peg or 1154922.3.671_44.peg or 1154922.3.672_43.peg

8. Transketolase, EC 2.2.1.1
   alpha-D-Ribose 5-phosphate + D-xylulose 5-phosphate(2-) ⇌ Glyceraldehyde 3-phosphate + Sedoheptulose 7-phosphate  (cytosol)
   Genes: 1154922.3.500_42.peg or 1154922.3.671_44.peg or 1154922.3.672_43.peg

9. ATPSedoheptulose 7-phosphate 1-phosphotransferase, EC 2.7.1.11
   ATP + Sedoheptulose 7-phosphate → ADP + H+ + Sedoheptulose 1,7-bisphosphate  (cytosol)
   Genes: SAG0331_RS110845 or SAG0331_RS118920

10. 2-Deoxy-D-Ribose 1-Phosphate 1, 5-Phosphomutase Ec:5.4.2.7
   2-Deoxy-D-ribose 1-phosphate ⇌ 2-deoxy-D-ribose 5-phosphate(2-)  (cytosol)
   Genes: SAG0331_RS114715 or WP_000077181.1 or SAG0331_RS120015 or WP_000313685.1

11. ATP:Sedoheptulose 1-Phosphotransferase, EC 2.7.1.3
   Sedoheptulose + ATP ⇌ Sedoheptulose 1-phosphate + ADP + H+  (cytosol)
   Genes: SAG0331_RS110800

12. Phosphopentomutase, EC 5.4.2.-, 5.4.2.2, 5.4.2.7
   alpha-D-Ribose 1-phosphate ⇌ alpha-D-Ribose 5-phosphate  (cytosol)
   Genes: WP_000313685.1 or SAG0331_RS120015 or WP_000077181.1 or SAG0331_RS114715

13. Phosphoribosylpyrophosphate Synthetase, EC 2.7.6.1
   ATP + alpha-D-Ribose 5-phosphate ⇌ AMP + H+ + 5-Phospho-alpha-D-ribose 1-diphosphate  (cytosol)
   Genes: SAG0331_RS115795 or SAG0331_RS115145

14. Ribose-5-Phosphate Isomerase, EC 5.3.1.6
   alpha-D-Ribose 5-phosphate ⇌ D-ribulose 5-phosphate(2-)  (cytosol)
   Genes: 1154922.3.80_39.peg

15. Ribulose 5-Phosphate 3-Epimerase, EC 5.1.3.1
   D-ribulose 5-phosphate(2-) ⇌ D-xylulose 5-phosphate(2-)  (cytosol)
   Genes: (rpe [WP_000106173.1] or SAG0331_RS114615) or (SAG0331_RS120100 or WP_000139164.1)

16. D-Xylulose 5-phosphate D-glyceraldehyde-3-phosphate-lyase, EC 4.1.2.22
   phosphate + D-xylulose 5-phosphate(2-) → Acetyl phosphate + Glyceraldehyde 3-phosphate + H2O  (cytosol)
   Genes: SAG0331_RS119055 or WP_001288396.1

17. Ribokinase, EC 2.7.1.15
   ATP + D-ribose → ADP + H+ + alpha-D-Ribose 5-phosphate  (cytosol)
   Genes: WP_000065863.1 or SAG0331_RS117560

18. D-Ribulokinase, EC 2.7.1.47
   ATP + D-ribulose → ADP + H+ + D-ribulose 5-phosphate(2-)  (cytosol)
   Genes: WP_000280417.1 or SAG0331_RS111200

19. Xylulokinase, EC 2.7.1.17
   ATP + D-xylulose → ADP + H+ + D-xylulose 5-phosphate(2-)  (cytosol)
   Genes: SAG0331_RS119035

Subsystem: Pentose phosphate pathway